Glycolysis / Gluconeogenesis in Lacticaseibacillus thailandensis DSM 22698 = JCM 13996
Subsystem of Lactobacillus thailandensis DSM 22698 = JCM 13996 (Tjmoutinho/Lactobacillus), a genome-scale metabolic model of Lacticaseibacillus thailandensis DSM 22698 = JCM 13996. It holds 18 reactions and 27 genes.
The model file names no subsystems; reactions are grouped by the subsystem or pathway that their identifiers have in BiGG, VMH, KEGG or MetaCyc, so a group may be only a fragment of its pathway.

- ATP + Oxaloacetate -> ADP + CO2 + Phosphoenolpyruvate in the cytosol. ATP:oxaloacetate carboxy-lyase (transphosphorylating;phosphoenolpyruvate-forming) (EC 4.1.1.49), encoded by 1423810_._4_._peg_._1619.
- Oxaloacetate + ITP <-> CO2 + Phosphoenolpyruvate + IDP in the cytosol. ITP:oxaloacetate carboxy-lyase (adding ITP; phosphoenolpyruvate-forming) (EC 4.1.1.32), encoded by 1423810_._4_._peg_._1052.
- ATP + Pyruvate <-> ADP + Phosphoenolpyruvate + H+ in the cytosol. ATP:pyruvate 2-O-phosphotransferase (EC 2.7.1.40), encoded by 1423810_._4_._peg_._325.
- 2-Phospho-D-glycerate <-> H2O + Phosphoenolpyruvate in the cytosol. 2-phospho-D-glycerate hydro-lyase (phosphoenolpyruvate-forming) (EC 4.2.1.11), encoded by 1423810_._4_._peg_._716 or 1423810_._4_._peg_._816.
- H2O + Salicin-6P -> beta-D-Glucose 6-phosphate + Saligenin in the cytosol. Salicin 6-phosphate glucohydrolase (EC 3.2.1.86), encoded by (1423810_._4_._peg_._1015 or 1423810_._4_._peg_._1089 or 1423810_._4_._peg_._1665 or 1423810_._4_._peg_._1671 or 1423810_._4_._peg_._1793) or (1423810_._4_._peg_._1015 or 1423810_._4_._peg_._1089 or 1423810_._4_._peg_._1665 or 1423810_._4_._peg_._1671 or 1423810_._4_._peg_._1793).
- beta-D-Glucose 6-phosphate <-> D-fructose-6-phosphate in the cytosol. beta-D-Glucose 6-phosphate ketol-isomerase (EC 5.3.1.9), encoded by 1423810_._4_._peg_._637.
- ATP + beta-D-Glucose <-> ADP + H+ + beta-D-Glucose 6-phosphate in the cytosol. ATP:beta-D-glucose 6-phosphotransferase (EC 2.7.1.1, 2.7.1.2), encoded by 1423810_._4_._peg_._580.
- D-glucose-6-phosphate <-> beta-D-Glucose 6-phosphate in the cytosol. alpha-D-Glucose 6-phosphate ketol-isomerase (EC 5.1.3.15, 5.3.1.9), encoded by 1423810_._4_._peg_._637.
- NAD + Phosphate + Glyceraldehyde3-phosphate <-> NADH + H+ + 1,3-Bisphospho-D-glycerate in the cytosol. D-Glyceraldehyde-3-phosphate:NAD+ oxidoreductase(phosphorylating) (EC 1.2.1.12, 1.2.1.59), encoded by 1423810_._4_._peg_._719.
- ATP + 3-Phosphoglycerate <-> ADP + 1,3-Bisphospho-D-glycerate in the cytosol. ATP:3-phospho-D-glycerate 1-phosphotransferase (EC 2.7.2.3), encoded by 1423810_._4_._peg_._718.
- Oxaloacetate + GTP -> CO2 + GDP + Phosphoenolpyruvate in the cytosol. GTP:oxaloacetate carboxy-lyase (adding GTP;phosphoenolpyruvate-forming) (EC 4.1.1.32), encoded by 1423810_._4_._peg_._1052.
- NAD + L-Lactate <-> NADH + Pyruvate + H+ in the cytosol. (S)-Lactate:NAD+ oxidoreductase (EC 1.1.1.27), encoded by (1423810_._4_._peg_._1878 or 1423810_._4_._peg_._669 or 1423810_._4_._peg_._670) or (1423810_._4_._peg_._1878 or 1423810_._4_._peg_._669 or 1423810_._4_._peg_._670).
- Pyruvate + TPP + H+ -> CO2 + 2-Hydroxyethyl-ThPP in the cytosol. pyruvate:thiamin diphosphate acetaldehydetransferase (decarboxylating) (EC 1.2.4.1, 2.2.1.6, 4.1.1.1), encoded by 1423810_._4_._peg_._485.
- Glyceraldehyde3-phosphate <-> Glycerone-phosphate in the cytosol. D-glyceraldehyde-3-phosphate aldose-ketose-isomerase (EC 5.3.1.1), encoded by 1423810_._4_._peg_._717.
- H2O + Arbutin-6P -> Quinol + beta-D-Glucose 6-phosphate in the cytosol. Arbutin 6-phosphate glucohydrolase (EC 3.2.1.86), encoded by (1423810_._4_._peg_._1015 or 1423810_._4_._peg_._1089 or 1423810_._4_._peg_._1665 or 1423810_._4_._peg_._1671 or 1423810_._4_._peg_._1793) or (1423810_._4_._peg_._1015 or 1423810_._4_._peg_._1089 or 1423810_._4_._peg_._1665 or 1423810_._4_._peg_._1671 or 1423810_._4_._peg_._1793).
- 2-Phospho-D-glycerate <-> 3-Phosphoglycerate in the cytosol. 2-Phospho-D-glycerate 2,3-phosphomutase (EC 5.4.2.1, 5.4.2.11, 5.4.2.12), encoded by 1423810_._4_._peg_._1628 or 1423810_._4_._peg_._1799.
- NAD + Ethanol <-> NADH + H+ + Acetaldehyde in the cytosol. Ethanol:NAD+ oxidoreductase (EC 1.1.1.1, 1.1.1.71), encoded by (1423810_._4_._peg_._1433 or 1423810_._4_._peg_._1591 or 1423810_._4_._peg_._1592 or 1423810_._4_._peg_._1818) or (1423810_._4_._peg_._1433 or 1423810_._4_._peg_._1591 or 1423810_._4_._peg_._1592 or 1423810_._4_._peg_._1818).
- Glucose-1-phosphate <-> D-glucose-6-phosphate in the cytosol. alpha-D-Glucose 1-phosphate 1,6-phosphomutase (EC 5.4.2.2, 5.4.2.5), encoded by 1423810_._4_._peg_._729 or 1423810_._4_._peg_._1136.

Genes: 1423810_._4_._peg_._1619, 1423810_._4_._peg_._1052, 1423810_._4_._peg_._325, 1423810_._4_._peg_._1015, 1423810_._4_._peg_._1089, 1423810_._4_._peg_._1665, 1423810_._4_._peg_._1671, 1423810_._4_._peg_._1793, 1423810_._4_._peg_._719, 1423810_._4_._peg_._637, 1423810_._4_._peg_._1878, 1423810_._4_._peg_._669, 1423810_._4_._peg_._670, 1423810_._4_._peg_._717, 1423810_._4_._peg_._580, 1423810_._4_._peg_._718, 1423810_._4_._peg_._1628, 1423810_._4_._peg_._1799, 1423810_._4_._peg_._1433, 1423810_._4_._peg_._1591, 1423810_._4_._peg_._1592, 1423810_._4_._peg_._1818, 1423810_._4_._peg_._485, 1423810_._4_._peg_._716, 1423810_._4_._peg_._816, 1423810_._4_._peg_._729, 1423810_._4_._peg_._1136